Transport [c, g] in Saccharomyces cerevisiae S288C
Subsystem of The Consensus Genome-Scale Metabolic Model of Yeast (hongzhonglu/digital_cell_course), a genome-scale metabolic model of Saccharomyces cerevisiae S288C. It holds 15 reactions and 3 genes.

1. GDP-mannose antiport (r_1165)
   GDP-alpha-D-mannose [cytoplasm] + GMP [Golgi] → GDP-alpha-D-mannose [Golgi] + GMP [cytoplasm]
   Genes: VRG4
   Evidence: PMID 9395539

2. GDP-alpha-D-mannose transport (r_1803)
   GDP-alpha-D-mannose [cytoplasm] ⇌ GDP-alpha-D-mannose [Golgi]
   Genes: VRG4

3. GDP transport (r_1801)
   GDP [Golgi] ⇌ GDP [cytoplasm]

4. H+ diffusion (r_1826)
   H+ [cytoplasm] ⇌ H+ [Golgi]

5. water diffusion (r_2095)
   H2O [cytoplasm] ⇌ H2O [Golgi]

6. ceramide transport (r_4051)
   ceramide backbone [Golgi] → ceramide backbone [cytoplasm]
   Note: pseudo-reaction part of the SLIMEr formalism (PR #112); units in mg/gDWh

7. inositol phosphomannosylinositol phosphoceramide transport (r_4052)
   inositol phosphomannosylinositol phosphoceramide backbone [Golgi] → inositol phosphomannosylinositol phosphoceramide backbone [cytoplasm]
   Note: pseudo-reaction part of the SLIMEr formalism (PR #112); units in mg/gDWh

8. inositol-P-ceramide transport (r_4053)
   inositol-P-ceramide backbone [Golgi] → inositol-P-ceramide backbone [cytoplasm]
   Note: pseudo-reaction part of the SLIMEr formalism (PR #112); units in mg/gDWh

9. mannosylinositol phosphorylceramide transport (r_4054)
   mannosylinositol phosphorylceramide backbone [Golgi] → mannosylinositol phosphorylceramide backbone [cytoplasm]
   Note: pseudo-reaction part of the SLIMEr formalism (PR #112); units in mg/gDWh

10. Calcium-transporting ATPase 2 (EC 3.6.3.8) (Golgi Ca(2+)-ATPase) (r_4238)
   H2O [Golgi] + Ca(2+) [cytoplasm] + ATP [Golgi] → H+ [Golgi] + phosphate [Golgi] + Ca(2+) [Golgi] + ADP [Golgi]
   Genes: PMR1
   Note: added after new annotation (PR #142)

11. Anion/proton exchange transporter GEF1 (CLC protein GEF1) (ClC-A) (ClC-Y1) (Voltage-gated chloride channel) [Cleaved into: GEF1 N-terminal; GEF1 C-terminal] (r_4263)
   chloride [Golgi] ⇌ chloride [cytoplasm]
   Genes: GEF1
   Note: added after new annotation (PR #142)

12. phosphate transport (r_4607)
   phosphate [cytoplasm] ⇌ phosphate [Golgi]
   Note: added after Gapfilling (PR #185); rhea:32823; unknown transporter

13. UDP transport (r_4609)
   UDP [cytoplasm] ⇌ UDP [Golgi]
   Note: added after Gapfilling (PR #185); unknown transporter

14. UMP transport (r_4611)
   UMP [cytoplasm] ⇌ UMP [Golgi]
   Note: added after Gapfilling (PR #185); rhea:27926; unknown transporter

15. UDP-N-acetyl-alpha-D-glucosamine transport (r_4628)
   UDP-N-acetyl-alpha-D-glucosamine [cytoplasm] ⇌ UDP-N-acetyl-alpha-D-glucosamine [Golgi]
   Note: added after Gapfilling (PR #185); seed:rxn09342; unknown transporter

Genes: VRG4, PMR1, GEF1